One subsystem of 299767.18 (emmamglass/ProbioticsAndWomensHealth), a genome-scale metabolic model of Enterobacter ludwigii: 3 reactions and 3 genes.
The model file names no subsystems; reactions are grouped by the subsystem or pathway that their identifiers have in BiGG, VMH, KEGG or MetaCyc, so a group may be only a fragment of its pathway.
Identifiers like elg:BH714_01965 are KEGG genes, often of other species, which seem to stand in for this genome's matching genes.

reaction | equation | compartment | EC | gene rule | PMID
Isochorismate pyruvate-hydrolase | Isochorismate + H2O <=> 2,3-Dihydroxy-2,3-dihydrobenzoate + Pyruvate | cytosol | 3.3.2.1 | elg:BH714_01965 | -
(2S,3S)-2,3-dihydro-2,3-dihydroxybenzoate:NAD+ oxidoreductase | NAD + 2,3-Dihydroxy-2,3-dihydrobenzoate => 2,3-Dihydroxybenzoate + NADH + H+ | cytosol | 1.3.1.28 | elg:BH714_01970 | -
Isochorismate Pyruvate-Lyase (Salicylate-Forming) | Isochorismate => SALC + Pyruvate | cytosol | 4.2.99.21 | elg:BH714_01640 | -

Subsystem: Biosynthesis of siderophore group nonribosomal peptides